One subsystem of SRR9205582.asm1 (Gibbons-Lab/2021_microbiome_course_data), a genome-scale metabolic model of an organism or community that the file does not name: 7 reactions and 6 genes.
The model file names no subsystems; reactions are grouped by the subsystem or pathway that their identifiers have in BiGG, VMH, KEGG or MetaCyc, so a group may be only a fragment of its pathway.

- 2-Methylprop-2-enoyl-CoA + H2O => (S)-3-Hydroxyisobutyryl-CoA in the cytosol. 3-hydroxyacyl-CoA dehydratase (3-hydroxyisobutyryl-CoA) (mitochondria) (EC 4.2.1.17), encoded by k141_814_243.
- Trans-2-Methylbut-2-enoyl-CoA + H2O => (S)-3-Hydroxy-2-methylbutyryl-CoA in the cytosol. 2 Methylprop 2 enoyl CoA  2 Methylbut 2 enoyl CoA (EC 4.2.1.17), encoded by k141_814_243.
- (S)-3-Hydroxy-2-methylbutyryl-CoA + NAD+ <=> 2-Methyl-3-acetoacetyl-CoA + H+ + NADH in the cytosol. 3 hydroxyacyl CoA dehydrogenase  2 Methylacetoacetyl CoA (EC 1.1.1.178, 1.1.1.35), encoded by k141_1448_57.
- 2-Methyl-3-acetoacetyl-CoA + CoA => Acetyl-CoA + Propanoyl-CoA in the cytosol. 2-Methylacetyl-CoA thiolase (EC 2.3.1.16, 2.3.1.9), no gene assigned.
- 4-Methyl-2-oxopentanoate + CoA + NAD+ <=> CO2 + Isovaleryl-CoA + NADH in the cytosol. 2-oxoisovalerate dehydrogenase (acylating; 4-methyl-2-oxopentaoate) (EC 1.2.1.25), encoded by k141_1558_34 or (k141_126_33 and k141_126_96) or (k141_126_96 and k141_1558_32) or (k141_126_96 and k141_1558_34) or (k141_126_96 and k141_1558_32 and k141_1558_34).
- 3-Methyl-2-oxobutanoate + CoA + NAD+ => CO2 + Isobutyryl-CoA + NADH in the cytosol. 2-oxoisovalerate dehydrogenase (acylating; 3-methyl-2-oxobutanoate) (EC 1.2.1.25), encoded by k141_1558_34 or (k141_126_33 and k141_126_96) or (k141_126_96 and k141_1558_32) or (k141_126_96 and k141_1558_34) or (k141_126_96 and k141_1558_32 and k141_1558_34).
- (S)-3-Methyl-2-oxopentanoate + CoA + NAD+ => 2-Methylbutanoyl-CoA + CO2 + NADH in the cytosol. 2-oxoisovalerate dehydrogenase (acylating; 3-methyl-2-oxopentanoate) (EC 1.2.1.25), encoded by k141_1558_34 or (k141_126_33 and k141_126_96) or (k141_126_96 and k141_1558_32) or (k141_126_96 and k141_1558_34) or (k141_126_96 and k141_1558_32 and k141_1558_34).

Subsystem: Valine, leucine and isoleucine degradation